A KEGG organism pathway
Organism: Paracoccus sediminicola (Prokaryotes > Bacteria > Alphaproteobacteria > Paracoccus)
Genes are placed on KEGG's reference pathway by orthology. The organism may not use every step.
Only part of this genome's gene assignments is listed here.

Reactions
* Nitrite => Nitric oxide. Nitric oxide + H2O + Ferricytochrome c <=> Nitrite + Ferrocytochrome c + H+ (R00783, EC 1.7.2.1). Catalysed by nitrite reductase (NO-forming): nirK (PAF18_17050).
* Nitrite => Nitric oxide. Nitric oxide + H2O + Oxidized azurin <=> Nitrite + Reduced azurin + H+ (R00785, EC 1.7.2.1). Catalysed by nitrite reductase (NO-forming): nirK.

Name of this pathway: Nitrogen cycle - Paracoccus sediminicola
KEGG pathway pdim01310
Class: Pathway map
